Pathway: Folate transport and metabolism - Shinella sp. XGS7
KEGG pathway shin04981
Organism: Shinella sp. XGS7 (Prokaryotes > Bacteria > Alphaproteobacteria > Shinella)
Derived from the reference map by orthology, which does not show that the pathway is active here.
Only part of this genome's gene assignments is listed here.
Class: Organismal Systems > Digestive system

[Genes]
* LHJ69_16590: serine hydroxymethyltransferase [K00600; EC 2.1.2.1]
